Stanieria-Cyanosphaera (paromita98/RECONSTRUCTION-OF-GENOME-SCALE-METABOLIC-MODEL): (S)-lactate fermentation to propanoate, acetate and hydrogen
Organism: Stanieria cyanosphaera
14 reactions and 7 genes.

1. ATP:acetate phosphotransferase (rxn00225_c0), EC 2.7.2.1
   ATP + Acetate ⇌ ADP + Acetylphosphate  (cytosol)
   Genes: NC_019748_1_1037793_1036588
   KEGG R00315; MetaNetX MNXR95269

2. acetyl-CoA:phosphate acetyltransferase (rxn00173_c0), EC 2.3.1.8
   Phosphate + Acetyl-CoA ⇌ CoA + Acetylphosphate  (cytosol)
   KEGG R00230; MetaNetX MNXR103319

3. (S)-Lactate:NAD+ oxidoreductase (rxn00499_c0), EC 1.1.1.27
   NAD + L-Lactate ⇌ H+ + Pyruvate + NADH  (cytosol)
   Genes: NC_019765_1_171322_172248
   KEGG R00703; MetaNetX MNXR101040

4. Acetyl-CoA:formate C-acetyltransferase (rxn00157_c0), EC 2.3.1.54
   Pyruvate + CoA → Formate + Acetyl-CoA  (cytosol)
   Genes: NC_019748_1_419039_416838
   KEGG R00212; MetaNetX MNXR102514

5. (S)-malate hydro-lyase (fumarate-forming) (rxn00799_c0), EC 4.2.1.2
   L-Malate ⇌ H2O + Fumarate  (cytosol)
   Genes: NC_019748_1_273229_274602
   KEGG R01082; MetaNetX MNXR99705

6. fumarate reductase (rxn08527_c0), EC 1.3.5.1
   Fumarate + Menaquinol 8 → Succinate + Menaquinone 8  (cytosol)
   Genes: NC_019748_1_1570805_1570092 and NC_019748_1_2134632_2136218

7. fumarate reductase complex (i.e. FRD, involved in anaerobic respiration, repressed in aerobic respiration) (rxn09272_c0), EC 1.3.5.1
   Succinate + Ubiquinone-8 → Fumarate + Ubiquinol-8  (cytosol)
   Genes: NC_019748_1_2134632_2136218

8. fumarate reductase (rxn08528_c0), EC 1.3.5.1
   Fumarate + 2-Demethylmenaquinol 8 → Succinate + 2-Demethylmenaquinone 8  (cytosol)
   Genes: NC_019748_1_1570805_1570092 and NC_019748_1_2134632_2136218

9. Succinic dehydrogenase (rxn09417_c0), EC 1.3.5.1
   Succinate + Ubiquinone-6 → Fumarate + Ubiquinol-6  (cytosol)
   Genes: NC_019748_1_2134632_2136218

10. succinate dehydrogenase (menaquinol 7:0 proton) (rxn13706_c0), EC 1.3.5.1
   Fumarate [cytosol] + mql7 [extracellular space] ⇌ Succinate [cytosol] + Menaquinone 7 [extracellular space]
   Genes: NC_019748_1_1570805_1570092 and NC_019748_1_2134632_2136218

11. succinate dehydrogenase (methylmenaquinol 7: 0proton) (rxn13707_c0), EC 1.3.5.1
   Fumarate [cytosol] + methymenaquinol 7 [extracellular space] → Succinate [cytosol] + methylmenaquinone 7 [extracellular space]
   Genes: NC_019748_1_1570805_1570092 and NC_019748_1_2134632_2136218

12. 3-Mercaptolactate:NAD+ oxidoreductase (rxn02228_c0), EC 1.1.1.27
   NAD + 3-Mercaptolactate ⇌ H+ + NADH + Mercaptopyruvate  (cytosol)
   Genes: NC_019765_1_171322_172248
   KEGG R03104; MetaNetX MNXR107949

13. propanoyl-CoA:formate C-propanoyltransferase (rxn04794_c0), EC 2.3.1.54
   CoA + 2-Oxobutyrate → Formate + Propionyl-CoA  (cytosol)
   Genes: NC_019748_1_419039_416838
   KEGG R06987; MetaNetX MNXR102135

14. methylmalonyl-CoA carboxy-lyase (rxn15539_c0), EC 4.1.1.9
   H+ + L-methylmalonyl-CoA → CO2 + Propionyl-CoA  (cytosol)
   Genes: NC_019748_1_1023790_1025004

Genes: NC_019748_1_419039_416838, NC_019748_1_1037793_1036588, NC_019765_1_171322_172248, NC_019748_1_273229_274602, NC_019748_1_1570805_1570092, NC_019748_1_2134632_2136218, NC_019748_1_1023790_1025004